# Metabolic pathways - Staphylococcus aureus subsp. aureus VC40 (part 4 of 6)
KEGG pathway suv01100
Organism: Staphylococcus aureus subsp. aureus VC40 (Prokaryotes > Bacteria > Bacilli > Staphylococcus)
The steps and any description are KEGG's general ones. This genome's genes are matched to them by orthology.

## Assimilatory nitrate reduction, nitrate => ammonia (module M00531, partly present)
Step 1: Nitrate <=> Nitrite. Nitrite + Acceptor + H2O <=> Nitrate + Reduced acceptor (R00798, EC 1.7.99.-). Catalysed by nitrate reductase / nitrite oxidoreductase, alpha subunit: SAVC_10855; nitrate reductase / nitrite oxidoreductase, beta subunit: SAVC_10850; nitrate reductase gamma subunit: SAVC_10840.
Step 2: Nitrite <=> Ammonia. Ammonia + 3 NAD+ + 2 H2O <=> Nitrite + 3 NADH + 3 H+ (R00787, EC 1.7.1.4). Catalysed by nitrite reductase [NAD(P)H] small subunit: SAVC_10865; nitrite reductase [NAD(P)H] large subunit: SAVC_10870. Alternatively: Ammonia + 3 NADP+ + 2 H2O <=> Nitrite + 3 NADPH + 3 H+ (R00789, EC 1.7.1.4). Catalysed by nitrite reductase [NAD(P)H] small subunit: SAVC_10865; nitrite reductase [NAD(P)H] large subunit: SAVC_10870.

## Acylglycerol degradation (module M00098, partly present)
Step 1: Triacylglycerol <=> 1,2-Diacyl-sn-glycerol. Triacylglycerol + H2O <=> 1,2-Diacyl-sn-glycerol + Fatty acid (R02250, EC 3.1.1.3). Catalysed by triacylglycerol lipase: geh (SAVC_01350), SAVC_12230.
Step 2: 1,2-Diacyl-sn-glycerol <=> 1-Acylglycerol. 1,2-Diacyl-sn-glycerol + H2O <=> 1-Acylglycerol + Fatty acid (R02687, EC 3.1.1.3). Catalysed by triacylglycerol lipase: geh, SAVC_12230.
Step 3: 1-Acylglycerol <=> Glycerol. Reaction R01351. No gene is listed for this step.

## Galactose degradation, Leloir pathway, galactose => alpha-D-glucose-1P (module M00632, partly present)
Step 1: D-Galactose <=> alpha-D-Galactose (R10619, EC 5.1.3.3). Catalysed by aldose 1-epimerase: SAVC_10555.
Step 2: alpha-D-Galactose <=> alpha-D-Galactose 1-phosphate. Reaction R01092. No gene is listed for this step.
Step 3: alpha-D-Galactose 1-phosphate + UDP-glucose <=> UDP-alpha-D-galactose + D-Glucose 1-phosphate. Reaction R00955. No gene is listed for this step.
Step 4: UDP-alpha-D-galactose <=> UDP-glucose. UDP-glucose <=> UDP-alpha-D-galactose (R00291, EC 5.1.3.2). Catalysed by UDP-glucose 4-epimerase: SAVC_00380.

## Lipoic acid biosynthesis, plants and bacteria, octanoyl-ACP => dihydrolipoyl-E2/H (module M00881, partly present)
Step 1: Octanoyl-[acp] <=> [Lipoyl-carrier protein E2]-N6-octanoyl-L-lysine. Reaction R12427. No gene is listed for this step.
Step 2: [Lipoyl-carrier protein E2]-N6-octanoyl-L-lysine <=> Enzyme N6-(dihydrolipoyl)lysine. [Lipoyl-carrier protein E2]-N6-octanoyl-L-lysine + [Fe-S] cluster scaffold protein carrying a [4Fe-4S]2+ cluster + 2 S-Adenosyl-L-methionine + 2 Reduced [2Fe-2S] ferredoxin + 8 H+ <=> Enzyme N6-(dihydrolipoyl)lysine + [Fe-S] cluster scaffold protein + 2 Hydrogen sulfide + 4 Fe2+ + 2 L-Methionine + 2 5'-Deoxyadenosine + 2 Oxidized [2Fe-2S] ferredoxin (R12423, EC 2.8.1.8). Catalysed by lipoyl synthase: SAVC_03800.
Step 3: From the substrate of step 1: Octanoyl-[acp] <=> [Glycine cleavage system H]-N6-octanoyl-L-lysine. Reaction R12428. No gene is listed for this step.
Step 4: [Glycine cleavage system H]-N6-octanoyl-L-lysine <=> Dihydrolipoylprotein. [Glycine cleavage system H]-N6-octanoyl-L-lysine + [Fe-S] cluster scaffold protein carrying a [4Fe-4S]2+ cluster + 2 S-Adenosyl-L-methionine + 2 Reduced [2Fe-2S] ferredoxin + 8 H+ <=> Dihydrolipoylprotein + [Fe-S] cluster scaffold protein + 2 Hydrogen sulfide + 4 Fe2+ + 2 L-Methionine + 2 5'-Deoxyadenosine + 2 Oxidized [2Fe-2S] ferredoxin (R12424, EC 2.8.1.8). Catalysed by lipoyl synthase: SAVC_03800.

## Further reactions
  (S)-3-Hydroxyhexadecanoyl-CoA <=> 3-Oxopalmitoyl-CoA. (S)-3-Hydroxyhexadecanoyl-CoA + NAD+ <=> 3-Oxopalmitoyl-CoA + NADH + H+ (R04737, EC 1.1.1.35). Catalysed by 3-hydroxyacyl-CoA dehydrogenase: SAVC_00900.
  3-Oxopalmitoyl-CoA <=> Tetradecanoyl-CoA + Acetyl-CoA. Tetradecanoyl-CoA + Acetyl-CoA <=> CoA + 3-Oxopalmitoyl-CoA (R03991, EC 2.3.1.16). Catalysed by acetyl-CoA acyltransferase: SAVC_00895.
  (S)-3-Hydroxytetradecanoyl-CoA <=> 3-Oxotetradecanoyl-CoA. (S)-3-Hydroxytetradecanoyl-CoA + NAD+ <=> 3-Oxotetradecanoyl-CoA + NADH (R04739, EC 1.1.1.35). Catalysed by 3-hydroxyacyl-CoA dehydrogenase: SAVC_00900.
  3-Oxotetradecanoyl-CoA <=> Lauroyl-CoA + Acetyl-CoA. Lauroyl-CoA + Acetyl-CoA <=> CoA + 3-Oxotetradecanoyl-CoA (R03858, EC 2.3.1.16). Catalysed by acetyl-CoA acyltransferase: SAVC_00895.
  (S)-3-Hydroxydodecanoyl-CoA <=> 3-Oxododecanoyl-CoA. (S)-3-Hydroxydodecanoyl-CoA + NAD+ <=> 3-Oxododecanoyl-CoA + NADH + H+ (R04741, EC 1.1.1.35). Catalysed by 3-hydroxyacyl-CoA dehydrogenase: SAVC_00900.
  3-Oxododecanoyl-CoA <=> Decanoyl-CoA + Acetyl-CoA. Decanoyl-CoA + Acetyl-CoA <=> CoA + 3-Oxododecanoyl-CoA (R04742, EC 2.3.1.16). Catalysed by acetyl-CoA acyltransferase: SAVC_00895.
  (S)-Hydroxydecanoyl-CoA <=> 3-Oxodecanoyl-CoA. (S)-Hydroxydecanoyl-CoA + NAD+ <=> 3-Oxodecanoyl-CoA + NADH + H+ (R04743, EC 1.1.1.35). Catalysed by 3-hydroxyacyl-CoA dehydrogenase: SAVC_00900.
  3-Oxodecanoyl-CoA <=> Octanoyl-CoA + Acetyl-CoA. Octanoyl-CoA + Acetyl-CoA <=> CoA + 3-Oxodecanoyl-CoA (R03778, EC 2.3.1.16). Catalysed by acetyl-CoA acyltransferase: SAVC_00895.
  (S)-3-Hydroxyoctanoyl-CoA <=> 3-Oxooctanoyl-CoA. (S)-3-Hydroxyoctanoyl-CoA + NAD+ <=> 3-Oxooctanoyl-CoA + NADH + H+ (R04745, EC 1.1.1.35). Catalysed by 3-hydroxyacyl-CoA dehydrogenase: SAVC_00900.
  3-Oxooctanoyl-CoA <=> Hexanoyl-CoA + Acetyl-CoA. Hexanoyl-CoA + Acetyl-CoA <=> CoA + 3-Oxooctanoyl-CoA (R04747, EC 2.3.1.16). Catalysed by acetyl-CoA acyltransferase: SAVC_00895.
  (S)-Hydroxyhexanoyl-CoA <=> 3-Oxohexanoyl-CoA. (S)-Hydroxyhexanoyl-CoA + NAD+ <=> 3-Oxohexanoyl-CoA + NADH + H+ (R04748, EC 1.1.1.35). Catalysed by 3-hydroxyacyl-CoA dehydrogenase: SAVC_00900.
  3-Oxohexanoyl-CoA <=> Butanoyl-CoA + Acetyl-CoA. Acetyl-CoA + Butanoyl-CoA <=> CoA + 3-Oxohexanoyl-CoA (R01177, EC 2.3.1.16, 2.3.1.9). Catalysed by acetyl-CoA C-acetyltransferase: SAVC_01520, SAVC_02465; acetyl-CoA acyltransferase: SAVC_00895.
  (S)-3-Hydroxybutanoyl-CoA <=> Acetoacetyl-CoA. (S)-3-Hydroxybutanoyl-CoA + NAD+ <=> Acetoacetyl-CoA + NADH + H+ (R01975, EC 1.1.1.35). Catalysed by 3-hydroxyacyl-CoA dehydrogenase: SAVC_00900.
  Propenoyl-CoA <=> Propanoyl-CoA. Propanoyl-CoA + NADP+ <=> Propenoyl-CoA + NADPH + H+ (R00919, EC 1.3.1.-). Catalysed by acrylyl-CoA reductase (NADPH): SAVC_10720.
  Catechol <=> 2-Hydroxymuconate semialdehyde. Catechol + Oxygen <=> 2-Hydroxymuconate semialdehyde (R00816, EC 1.13.11.2). Catalysed by catechol 2,3-dioxygenase: SAVC_05135, SAVC_11485.
  2-Hydroxymuconate <=> gamma-Oxalocrotonate (R03966, EC 5.3.2.6). Catalysed by 4-oxalocrotonate tautomerase: SAVC_06065.
  Acetaldehyde <=> Acetyl-CoA. Acetaldehyde + CoA + NAD+ <=> Acetyl-CoA + NADH + H+ (R00228, EC 1.2.1.10). Catalysed by acetaldehyde dehydrogenase / alcohol dehydrogenase: SAVC_00510.
  4-Methylcatechol <=> 2-Hydroxy-5-methyl-cis,cis-muconic semialdehyde. 4-Methylcatechol + Oxygen <=> 2-Hydroxy-5-methyl-cis,cis-muconic semialdehyde (R05295, EC 1.13.11.2). Catalysed by catechol 2,3-dioxygenase: SAVC_05135, SAVC_11485.
  2-Hydroxy-5-methyl-cis,cis-muconate <=> 2-Oxo-5-methyl-cis-muconate (R05389, EC 5.3.2.6). Catalysed by 4-oxalocrotonate tautomerase: SAVC_06065.
  3-Oxo-OPC8-CoA <=> OPC6-CoA. OPC6-CoA + Acetyl-CoA <=> CoA + 3-Oxo-OPC8-CoA (R07891, EC 2.3.1.16). Catalysed by acetyl-CoA acyltransferase: SAVC_00895.
  3-Oxo-OPC6-CoA <=> OPC4-CoA. OPC4-CoA + Acetyl-CoA <=> CoA + 3-Oxo-OPC6-CoA (R07895, EC 2.3.1.16). Catalysed by acetyl-CoA acyltransferase: SAVC_00895.
  3-Oxo-OPC4-CoA <=> (+)-7-Isojasmonic acid CoA. (+)-7-Isojasmonic acid CoA + Acetyl-CoA <=> CoA + 3-Oxo-OPC4-CoA (R07899, EC 2.3.1.16). Catalysed by acetyl-CoA acyltransferase: SAVC_00895.
  Pyruvate <=> Oxaloacetate. ATP + Pyruvate + HCO3- <=> ADP + Orthophosphate + Oxaloacetate (R00344, EC 6.4.1.1). Catalysed by pyruvate carboxylase: SAVC_04735.
  2-Oxoglutarate <=> L-Glutamate. L-Glutamate + NADP+ + H2O <=> 2-Oxoglutarate + Ammonia + NADPH + H+ (R00248, EC 1.4.1.13). Catalysed by glutamate synthase (NADPH) large chain: SAVC_01945; glutamate synthase (NADPH) small chain: gltD (SAVC_01950).
  D-Erythrose 4-phosphate + Glycerone phosphate <=> Sedoheptulose 1,7-bisphosphate. Sedoheptulose 1,7-bisphosphate <=> Glycerone phosphate + D-Erythrose 4-phosphate (R01829, EC 4.1.2.13). Catalysed by fructose-bisphosphate aldolase, class I: SAVC_11895; fructose-bisphosphate aldolase, class II: SAVC_09500.
  5'-Methylthioadenosine <=> 5-Methylthio-D-ribose. 5'-Methylthioadenosine + H2O <=> Adenine + 5-Methylthio-D-ribose (R01401, EC 3.2.2.9). Catalysed by adenosylhomocysteine nucleosidase: SAVC_07250.
  5'-Methylthioadenosine <=> S-Methyl-5-thio-D-ribose 1-phosphate. 5'-Methylthioadenosine + Orthophosphate <=> Adenine + S-Methyl-5-thio-D-ribose 1-phosphate (R01402, EC 2.4.2.28). Catalysed by purine-nucleoside/S-methyl-5'-thioadenosine phosphorylase / adenosine deaminase: SAVC_05100.
  CTP + D-Ribitol 5-phosphate <=> CDP-ribitol. CTP + D-Ribitol 5-phosphate <=> Diphosphate + CDP-ribitol (R02921, EC 2.7.7.40). Catalysed by D-ribitol-5-phosphate cytidylyltransferase: SAVC_00995, ispD (SAVC_01015).
  Glutaryl-CoA <=> Crotonoyl-CoA. Glutaryl-CoA + Electron-transferring flavoprotein <=> Crotonoyl-CoA + Reduced electron-transferring flavoprotein + CO2 (R02488, EC 1.3.8.6). Catalysed by glutaryl-CoA dehydrogenase: SAVC_00905.
  Hydroxypyruvate <=> D-Glycerate. D-Glycerate + NAD+ <=> Hydroxypyruvate + NADH + H+ (R01388, EC 1.1.1.26). Catalysed by glyoxylate reductase: SAVC_03825.
  D-Glycerate <=> 2-Phospho-D-glycerate. D-Glycerate + ATP <=> 2-Phospho-D-glycerate + ADP (R08572, EC 2.7.1.165). Catalysed by glycerate 2-kinase: SAVC_03345, SAVC_11035.
  alpha-D-Glucose 6-phosphate <=> beta-D-Glucose 6-phosphate (R02739, EC 5.3.1.9). Catalysed by glucose-6-phosphate isomerase: pgi.
  2-Phosphoglycolate <=> Glycolate. 2-Phosphoglycolate + H2O <=> Glycolate + Orthophosphate (R01334, EC 3.1.3.18). Catalysed by phosphoglycolate phosphatase: SAVC_02370, SAVC_02450.
  Uridine <=> alpha-D-Ribose 1-phosphate. Uridine + Orthophosphate <=> Uracil + alpha-D-Ribose 1-phosphate (R01876, EC 2.4.2.2). Catalysed by pyrimidine-nucleoside phosphorylase: SAVC_09555.
  Guanosine <=> alpha-D-Ribose 1-phosphate. Guanosine + Orthophosphate <=> Guanine + alpha-D-Ribose 1-phosphate (R02147, EC 2.4.2.1). Catalysed by purine-nucleoside phosphorylase: SAVC_00425, deoD (SAVC_09565); purine-nucleoside/S-methyl-5'-thioadenosine phosphorylase / adenosine deaminase: SAVC_05100.
  Adenylyl-[sulfur-carrier protein] <=> Thiocarboxy-[sulfur-carrier protein]. [Enzyme]-S-sulfanylcysteine + Adenylyl-[sulfur-carrier protein] + Reduced acceptor <=> AMP + Thiocarboxy-[sulfur-carrier protein] + [Enzyme]-cysteine + Acceptor (R07461, EC 2.8.1.4). Catalysed by tRNA uracil 4-sulfurtransferase: SAVC_07785.
  4-Amino-5-hydroxymethyl-2-methylpyrimidine diphosphate + 2-(2-Carboxy-4-methylthiazol-5-yl)ethyl phosphate <=> Thiamin monophosphate. 4-Amino-5-hydroxymethyl-2-methylpyrimidine diphosphate + 2-(2-Carboxy-4-methylthiazol-5-yl)ethyl phosphate <=> Thiamin monophosphate + Diphosphate + CO2 (R10712, EC 2.5.1.3). Catalysed by thiamine-phosphate pyrophosphorylase: thiE.
  2-Methoxy-6-all-trans-polyprenyl-1,4-benzoquinol <=> 5-Methoxy-2-methyl-3-(all-trans-polyprenyl)benzene-1,4-diol. S-Adenosyl-L-methionine + 2-Methoxy-6-all-trans-polyprenyl-1,4-benzoquinol <=> S-Adenosyl-L-homocysteine + 5-Methoxy-2-methyl-3-(all-trans-polyprenyl)benzene-1,4-diol (R09737, EC 2.1.1.201). Catalysed by demethylmenaquinone methyltransferase / 2-methoxy-6-polyprenyl-1,4-benzoquinol methylase: ubiE.
  Xylitol <=> D-Xylulose. Xylitol + NAD+ <=> D-Xylulose + NADH + H+ (R01896, EC 1.1.1.14). Catalysed by L-iditol 2-dehydrogenase: SAVC_00980, SAVC_00990.
  N-Succinyl-LL-2,6-diaminoheptanedioate <=> LL-2,6-Diaminoheptanedioate. N-Succinyl-LL-2,6-diaminoheptanedioate + H2O <=> Succinate + LL-2,6-Diaminoheptanedioate (R02734, EC 3.5.1.18). Catalysed by succinyl-diaminopimelate desuccinylase: SAVC_07965, SAVC_08975.
  3-Oxoadipyl-CoA <=> Succinyl-CoA. Succinyl-CoA + Acetyl-CoA <=> CoA + 3-Oxoadipyl-CoA (R00829, EC 2.3.1.16). Catalysed by acetyl-CoA acyltransferase: SAVC_00895.
  Nicotinate D-ribonucleotide <=> Deamino-NAD+. ATP + Nicotinate D-ribonucleotide <=> Diphosphate + Deamino-NAD+ (R03005, EC 2.7.7.18). Catalysed by nicotinate-nucleotide adenylyltransferase: SAVC_07225.
  Deamino-NAD+ <=> NAD+. ATP + Deamino-NAD+ + Ammonia <=> AMP + Diphosphate + NAD+ (R00189, EC 6.3.1.5). Catalysed by NAD+ synthase: nadE (SAVC_08825).
  L-Leucine <=> 4-Methyl-2-oxopentanoate. L-Leucine + 2-Oxoglutarate <=> 4-Methyl-2-oxopentanoate + L-Glutamate (R01090, EC 2.6.1.42). Catalysed by branched-chain amino acid aminotransferase: SAVC_02360.
  4-Methyl-2-oxopentanoate + Thiamin diphosphate <=> 3-Methyl-1-hydroxybutyl-ThPP + CO2 (R07601, EC 1.2.4.4). Catalysed by 2-oxoisovalerate dehydrogenase E1 component subunit alpha: SAVC_06835; 2-oxoisovalerate dehydrogenase E1 component subunit beta: SAVC_06830.
  3-Methyl-1-hydroxybutyl-ThPP + Enzyme N6-(lipoyl)lysine <=> [Dihydrolipoyllysine-residue (2-methylpropanoyl)transferase] S-(3-methylbutanoyl)dihydrolipoyllysine + Thiamin diphosphate (R07602, EC 1.2.4.4). Catalysed by 2-oxoisovalerate dehydrogenase E1 component subunit alpha: SAVC_06835; 2-oxoisovalerate dehydrogenase E1 component subunit beta: SAVC_06830.
  [Dihydrolipoyllysine-residue (2-methylpropanoyl)transferase] S-(3-methylbutanoyl)dihydrolipoyllysine <=> 3-Methylbutanoyl-CoA + Enzyme N6-(dihydrolipoyl)lysine. 3-Methylbutanoyl-CoA + Enzyme N6-(dihydrolipoyl)lysine <=> CoA + [Dihydrolipoyllysine-residue (2-methylpropanoyl)transferase] S-(3-methylbutanoyl)dihydrolipoyllysine (R04097, EC 2.3.1.168). Catalysed by 2-oxoisovalerate dehydrogenase E2 component (dihydrolipoyl transacylase): SAVC_06825.
  D-Fructose 6-phosphate <=> D-Mannose 6-phosphate. D-Mannose 6-phosphate <=> D-Fructose 6-phosphate (R00772, EC 5.3.1.8). Catalysed by mannose-6-phosphate isomerase: SAVC_09590, SAVC_12090.
  4-(Cytidine 5'-diphospho)-2-C-methyl-D-erythritol <=> 2-Phospho-4-(cytidine 5'-diphospho)-2-C-methyl-D-erythritol. 4-(Cytidine 5'-diphospho)-2-C-methyl-D-erythritol + ATP <=> 2-Phospho-4-(cytidine 5'-diphospho)-2-C-methyl-D-erythritol + ADP (R05634, EC 2.7.1.148). Catalysed by 4-diphosphocytidyl-2-C-methyl-D-erythritol kinase: ipk (SAVC_02060).
  Anthraniloyl-CoA <=> 2-Methylquinolin-4-ol. Anthraniloyl-CoA + 2 Malonyl-CoA <=> 2-Methylquinolin-4-ol + 3 CO2 + 3 CoA (R12049, EC 2.3.1.-). Catalysed by acyl carrier protein: acpP (SAVC_05325).
  Indoleglycerol phosphate <=> Indole. Indoleglycerol phosphate <=> Indole + D-Glyceraldehyde 3-phosphate (R02340, EC 4.2.1.20). Catalysed by tryptophan synthase alpha chain: trpA; tryptophan synthase beta chain: SAVC_06110.
  Acetate <=> Acetyl-CoA. ATP + Acetate + CoA <=> AMP + Diphosphate + Acetyl-CoA (R00235, EC 6.2.1.1). Catalysed by acetyl-CoA synthetase: SAVC_07875, SAVC_11905.
  5,10-Methylenetetrahydrofolate <=> 5-Methyltetrahydrofolate. 5-Methyltetrahydrofolate + NAD+ <=> 5,10-Methylenetetrahydrofolate + NADH + H+ (R07168, EC 1.5.1.54). Catalysed by methionine synthase / methylenetetrahydrofolate reductase (NADH): SAVC_01535.
  Adenosine <=> Inosine. Adenosine + H2O <=> Inosine + Ammonia (R01560, EC 3.5.4.4). Catalysed by purine-nucleoside/S-methyl-5'-thioadenosine phosphorylase / adenosine deaminase: SAVC_05100.
  Inosine <=> Hypoxanthine. Inosine + Orthophosphate <=> Hypoxanthine + alpha-D-Ribose 1-phosphate (R01863, EC 2.4.2.1). Catalysed by purine-nucleoside phosphorylase: SAVC_00425, deoD; purine-nucleoside/S-methyl-5'-thioadenosine phosphorylase / adenosine deaminase: SAVC_05100.
  Thiamin monophosphate <=> Thiamine. Thiamin monophosphate + H2O <=> Thiamine + Orthophosphate (R02135, EC 3.1.3.1, 3.1.3.100). Catalysed by alkaline phosphatase: SAVC_12010; ribosome biogenesis GTPase / thiamine phosphate phosphatase: rsgA (SAVC_05270).
  Thiamine <=> Thiamin diphosphate. ATP + Thiamine <=> AMP + Thiamin diphosphate (R00619, EC 2.7.6.2). Catalysed by thiamine pyrophosphokinase: SAVC_05280.
  UDP-N-acetyl-alpha-D-glucosamine <=> UDP-2-acetamido-4-dehydro-2,6-dideoxyglucose. UDP-N-acetyl-alpha-D-glucosamine <=> UDP-2-acetamido-4-dehydro-2,6-dideoxyglucose + H2O (R10266, EC 4.2.1.135). Catalysed by UDP-N-acetylglucosamine 4,6-dehydratase: SAVC_00530.
  2-trans,6-trans-Farnesal <=> Farnesoic acid. 2-trans,6-trans-Farnesal + NAD+ + H2O <=> Farnesoic acid + NADH + H+ (R08146, EC 1.2.1.3). Catalysed by aldehyde dehydrogenase (NAD+): SAVC_00605, SAVC_09485.
  L-Threonine <=> 2-Oxobutanoate. L-Threonine <=> 2-Oxobutanoate + Ammonia (R00996, EC 4.3.1.19). Catalysed by threonine dehydratase: SAVC_06445, SAVC_09185.
  Pimelate <=> Pimeloyl-CoA. ATP + Pimelate + CoA <=> AMP + Diphosphate + Pimeloyl-CoA (R03209, EC 6.2.1.14). Catalysed by 6-carboxyhexanoate--CoA ligase: SAVC_10990.
  7,8-Dihydroneopterin 3'-triphosphate <=> 6-Pyruvoyltetrahydropterin. 7,8-Dihydroneopterin 3'-triphosphate <=> 6-Pyruvoyltetrahydropterin + Triphosphate (R04286, EC 4.2.3.12). Catalysed by 6-pyruvoyltetrahydropterin/6-carboxytetrahydropterin synthase: SAVC_03190.
  Ammonia <=> L-Glutamine. ATP + L-Glutamate + Ammonia <=> ADP + Orthophosphate + L-Glutamine (R00253, EC 6.3.1.2). Catalysed by glutamine synthetase: SAVC_05740.
  L-Arginine <=> L-Ornithine + Urea. L-Arginine + H2O <=> L-Ornithine + Urea (R00551, EC 3.5.3.1). Catalysed by arginase: SAVC_09685.
  O-Phospho-L-homoserine <=> L-Threonine. O-Phospho-L-homoserine + H2O <=> L-Threonine + Orthophosphate (R01466, EC 4.2.3.1). Catalysed by threonine synthase: SAVC_05885.
  Ascorbate <=> L-Ascorbate 6-phosphate. Protein N(pi)-phospho-L-histidine + Ascorbate <=> Protein histidine + L-Ascorbate 6-phosphate (R07671, EC 2.7.1.194). Catalysed by ascorbate PTS system EIIA or EIIAB component: SAVC_01405; ascorbate PTS system EIIB component: SAVC_01400; ascorbate PTS system EIIC component: ulaA (SAVC_01395).
  L-Serine <=> Pyruvate. L-Serine <=> Pyruvate + Ammonia (R00220, EC 4.3.1.17, 4.3.1.19). Catalysed by L-serine dehydratase: SAVC_11525, SAVC_11530; threonine dehydratase: SAVC_06445, SAVC_09185.
  3-Aminopropanal <=> beta-Alanine. 3-Aminopropanal + NAD+ + H2O <=> beta-Alanine + NADH + H+ (R00904, EC 1.2.1.3). Catalysed by aldehyde dehydrogenase (NAD+): SAVC_00605, SAVC_09485.
  8-Amino-7-(carboxyamino)nonanoate <=> Dethiobiotin. 8-Amino-7-(carboxyamino)nonanoate + ATP <=> Dethiobiotin + ADP + Orthophosphate (R12934, EC 6.3.3.3). Catalysed by dethiobiotin synthetase: SAVC_11010.
  Decaprenol phosphate + UDP-N-acetyl-D-glucosamine <=> GlcNAc-pyrophosphoryldecaprenol. UDP-N-acetyl-D-glucosamine + Decaprenol phosphate <=> UMP + GlcNAc-pyrophosphoryldecaprenol (R12075, EC 2.7.8.35). Catalysed by UDP-GlcNAc:undecaprenyl-phosphate/decaprenyl-phosphate GlcNAc-1-phosphate transferase: SAVC_03370.
  1D-myo-Inositol 3-phosphate <=> myo-Inositol. 1D-myo-Inositol 3-phosphate + H2O <=> myo-Inositol + Orthophosphate (R01187, EC 3.1.3.25). Catalysed by myo-inositol-1(or 4)-monophosphatase: SAVC_04700, SAVC_10415.
  N4-Acetylaminobutanal <=> 4-Acetamidobutanoate. N4-Acetylaminobutanal + NAD+ + H2O <=> 4-Acetamidobutanoate + NADH + H+ (R05050, EC 1.2.1.3). Catalysed by aldehyde dehydrogenase (NAD+): SAVC_00605, SAVC_09485.
  Sulfite <=> Hydrogen sulfide. Hydrogen sulfide + 3 NADP+ + 3 H2O <=> Sulfite + 3 NADPH + 3 H+ (R00858, EC 1.8.1.2). Catalysed by sulfite reductase (NADPH) flavoprotein alpha-component: SAVC_11965.
  1-Acyl-sn-glycerol 3-phosphate <=> Phosphatidate. Phosphatidate + CoA <=> 1-Acyl-sn-glycerol 3-phosphate + Acyl-CoA (R02241, EC 2.3.1.51). Catalysed by 1-acyl-sn-glycerol-3-phosphate acyltransferase: SAVC_07840.
  2,5-Dioxopentanoate <=> 2-Oxoglutarate. 2,5-Dioxopentanoate + NADP+ + H2O <=> 2-Oxoglutarate + NADPH + H+ (R00264, EC 1.2.1.3). Catalysed by aldehyde dehydrogenase (NAD+): SAVC_00605, SAVC_09485.
  3-Phospho-D-glycerate <=> 3-Phosphonooxypyruvate. 3-Phospho-D-glycerate + NAD+ <=> 3-Phosphonooxypyruvate + NADH + H+ (R01513, EC 1.1.1.95). Catalysed by D-3-phosphoglycerate dehydrogenase / 2-oxoglutarate reductase: SAVC_07825.
  4-Aminobutanoate <=> Succinate semialdehyde. 4-Aminobutanoate + 2-Oxoglutarate <=> Succinate semialdehyde + L-Glutamate (R01648, EC 2.6.1.19). Catalysed by 4-aminobutyrate aminotransferase: SAVC_11890.
  Phosphatidate <=> CDP-diacylglycerol. CTP + Phosphatidate <=> Diphosphate + CDP-diacylglycerol (R01799, EC 2.7.7.41). Catalysed by phosphatidate cytidylyltransferase: SAVC_05470.
  L-Arogenate <=> L-Phenylalanine. L-Arogenate <=> L-Phenylalanine + H2O + CO2 (R00691, EC 4.2.1.51). Catalysed by prephenate dehydratase: SAVC_08840.
  L-Glutamate 5-semialdehyde <=> L-Glutamate. L-Glutamate 5-semialdehyde + NADP+ + H2O <=> L-Glutamate + NADPH + H+ (R13148, EC 1.2.1.88). Catalysed by 1-pyrroline-5-carboxylate dehydrogenase: SAVC_11650.
  Nitrate <=> Nitrite. Nitrate + Hydroquinone <=> Nitrite + Quinone + H2O (R09497, EC 1.7.5.1). Catalysed by nitrate reductase / nitrite oxidoreductase, alpha subunit: SAVC_10855; nitrate reductase / nitrite oxidoreductase, beta subunit: SAVC_10850; nitrate reductase gamma subunit: SAVC_10840.
  D-Glucose 1-phosphate <=> D-Glucose 6-phosphate (R08639, EC 5.4.2.2). Catalysed by phosphoglucomutase: SAVC_11330.
  Hexadecanoic acid <=> Palmitoyl-CoA. ATP + Hexadecanoic acid + CoA <=> AMP + Palmitoyl-CoA + Diphosphate (R01280, EC 6.2.1.3). Catalysed by long-chain-fatty-acid---CoA ligase: SAVC_00910.
  D-Ribose 5-phosphate <=> 5-Phospho-alpha-D-ribose 1-diphosphate. ATP + D-Ribose 5-phosphate <=> AMP + 5-Phospho-alpha-D-ribose 1-diphosphate (R01049, EC 2.7.6.1). Catalysed by ribose-phosphate pyrophosphokinase: SAVC_02085.
  D-Ribose 5-phosphate + D-Glyceraldehyde 3-phosphate + L-Glutamine <=> Pyridoxal phosphate. D-Ribose 5-phosphate + D-Glyceraldehyde 3-phosphate + L-Glutamine <=> Pyridoxal phosphate + L-Glutamate + 3 H2O + Orthophosphate (R10089, EC 4.3.3.6). Catalysed by pyridoxal 5'-phosphate synthase pdxS subunit: SAVC_02180; pyridoxal 5'-phosphate synthase pdxT subunit: SAVC_02185.
  2-Oxoadipate <=> Glutaryl-CoA. 2-Oxoadipate + CoA + NAD+ <=> Glutaryl-CoA + CO2 + NADH + H+ (R01933, EC 1.2.1.-). Catalysed by dihydrolipoyl dehydrogenase: SAVC_04640, SAVC_06840; 2-oxoglutarate dehydrogenase E2 component (dihydrolipoamide succinyltransferase): SAVC_06310.
  Malonyl-[acyl-carrier protein] + Hexadecanoyl-[acp] <=> 3-Oxostearoyl-[acp]. Hexadecanoyl-[acp] + Malonyl-[acyl-carrier protein] <=> 3-Oxostearoyl-[acp] + Acyl-carrier protein + CO2 (R07762, EC 2.3.1.179). Catalysed by 3-oxoacyl-[acyl-carrier-protein] synthase II: SAVC_04090.
  3-Oxostearoyl-[acp] <=> (3R)-3-Hydroxyoctadecanoyl-[acyl-carrier protein]. 3-Oxostearoyl-[acp] + NADPH + H+ <=> (3R)-3-Hydroxyoctadecanoyl-[acyl-carrier protein] + NADP+ (R07763, EC 1.1.1.100). Catalysed by 3-oxoacyl-[acyl-carrier protein] reductase: SAVC_05320, SAVC_05565.
  (3R)-3-Hydroxyoctadecanoyl-[acyl-carrier protein] <=> (2E)-Octadecenoyl-[acp]. (3R)-3-Hydroxyoctadecanoyl-[acyl-carrier protein] <=> (2E)-Octadecenoyl-[acp] + H2O (R07764, EC 2.3.1.-, 4.2.1.-). Catalysed by 3-hydroxyacyl-[acyl-carrier-protein] dehydratase: fabZ.
  (2E)-Octadecenoyl-[acp] <=> Octadecanoyl-[acyl-carrier protein]. (2E)-Octadecenoyl-[acp] + NADH + H+ <=> Octadecanoyl-[acyl-carrier protein] + NAD+ (R07765, EC 1.3.1.9). Catalysed by enoyl-[acyl-carrier protein] reductase I: SAVC_04220.
  Retinol <=> Retinal. Retinol + NAD+ <=> Retinal + NADH + H+ (R02124, EC 1.1.1.1). Catalysed by alcohol dehydrogenase, propanol-preferring: SAVC_02665.
  CoA <=> Acyl-carrier protein. CoA + Apo-[acyl-carrier protein] <=> Adenosine 3',5'-bisphosphate + Acyl-carrier protein (R01625, EC 2.7.8.7). Catalysed by holo-[acyl-carrier protein] synthase: acpS (SAVC_09240).
  3-Oxopropanoate <=> beta-Alanine. beta-Alanine + 2-Oxoglutarate <=> 3-Oxopropanoate + L-Glutamate (R00908, EC 2.6.1.19). Catalysed by 4-aminobutyrate aminotransferase: SAVC_11890.
  Propanoyl-CoA <=> Propanoyl phosphate. Propanoyl-CoA + Orthophosphate <=> Propanoyl phosphate + CoA (R00921, EC 2.3.1.8). Catalysed by phosphate acetyltransferase: eutD.
  Propanoyl-CoA <=> 2-Methylacetoacetyl-CoA. Propanoyl-CoA + Acetyl-CoA <=> CoA + 2-Methylacetoacetyl-CoA (R00927, EC 2.3.1.16). Catalysed by acetyl-CoA acyltransferase: SAVC_00895.
  Propanoyl-CoA <=> Enzyme N6-(S-propyldihydrolipoyl)lysine. Propanoyl-CoA + Enzyme N6-(dihydrolipoyl)lysine <=> CoA + Enzyme N6-(S-propyldihydrolipoyl)lysine (R10998, EC 2.3.1.168). Catalysed by 2-oxoisovalerate dehydrogenase E2 component (dihydrolipoyl transacylase): SAVC_06825.
  L-Glutamate <=> L-Glutamine. L-Glutamine + H2O <=> L-Glutamate + Ammonia (R00256, EC 3.5.1.2, 6.3.5.5). Catalysed by carbamoyl-phosphate synthase large subunit: carB; carbamoyl-phosphate synthase small subunit: SAVC_05175; phosphoribosylformylglycinamidine synthase subunit PurQ / glutaminase: SAVC_04505.
  2-Oxoglutaramate <=> 2-Oxoglutarate. 2-Oxoglutaramate + H2O <=> 2-Oxoglutarate + Ammonia (R00269, EC 3.5.1.3). Catalysed by omega-amidase: SAVC_09050.
  L-Glutamate <=> D-Glutamate (R00260, EC 5.1.1.3). Catalysed by glutamate racemase: SAVC_04915.
  2-Oxoglutarate <=> L-Glutamate. 2 L-Glutamate + NADP+ <=> L-Glutamine + 2-Oxoglutarate + NADPH + H+ (R00114, EC 1.4.1.13). Catalysed by glutamate synthase (NADPH) large chain: SAVC_01945; glutamate synthase (NADPH) small chain: gltD.
  L-Glutamate <=> (S)-1-Pyrroline-5-carboxylate. (S)-1-Pyrroline-5-carboxylate + NAD+ + 2 H2O <=> L-Glutamate + NADH + H+ (R00707, EC 1.2.1.88). Catalysed by 1-pyrroline-5-carboxylate dehydrogenase: SAVC_11650.
  2-Oxoglutarate <=> L-Glutamate. L-Glutamate + NAD+ + H2O <=> 2-Oxoglutarate + Ammonia + NADH + H+ (R00243, EC 1.4.1.2). Catalysed by glutamate dehydrogenase: SAVC_03965.
  L-erythro-4-Hydroxyglutamate <=> L-1-Pyrroline-3-hydroxy-5-carboxylate. L-1-Pyrroline-3-hydroxy-5-carboxylate + NAD+ + 2 H2O <=> L-erythro-4-Hydroxyglutamate + NADH + H+ (R04444, EC 1.2.1.88). Catalysed by 1-pyrroline-5-carboxylate dehydrogenase: SAVC_11650.
  L-erythro-4-Hydroxyglutamate <=> L-1-Pyrroline-3-hydroxy-5-carboxylate. L-1-Pyrroline-3-hydroxy-5-carboxylate + NADP+ + 2 H2O <=> L-erythro-4-Hydroxyglutamate + NADPH + H+ (R04445, EC 1.2.1.88). Catalysed by 1-pyrroline-5-carboxylate dehydrogenase: SAVC_11650.
  L-erythro-4-Hydroxyglutamate <=> L-4-Hydroxyglutamate semialdehyde. L-erythro-4-Hydroxyglutamate + NADH + H+ <=> L-4-Hydroxyglutamate semialdehyde + NAD+ + H2O (R05051, EC 1.2.1.88). Catalysed by 1-pyrroline-5-carboxylate dehydrogenase: SAVC_11650.
  (4R)-4-Hydroxy-2-oxoglutarate <=> L-erythro-4-Hydroxyglutamate. D-Aspartate + (4R)-4-Hydroxy-2-oxoglutarate <=> Oxaloacetate + L-erythro-4-Hydroxyglutamate (R05053, EC 2.6.1.21). Catalysed by D-alanine transaminase: SAVC_07960.
  Pyridoxine <=> Pyridoxine phosphate. ATP + Pyridoxine <=> ADP + Pyridoxine phosphate (R01909, EC 2.7.1.35). Catalysed by pyridoxine kinase: SAVC_02485.
  Glycine <=> L-2-Amino-3-oxobutanoic acid. Acetyl-CoA + Glycine <=> CoA + L-2-Amino-3-oxobutanoic acid (R00371, EC 2.3.1.29). Catalysed by glycine C-acetyltransferase: SAVC_02340.
  Glycine <=> L-Threonine. L-Threonine <=> Glycine + Acetaldehyde (R00751, EC 4.1.2.48). Catalysed by threonine aldolase: SAVC_05820.
  Ammonia <=> Carbamoyl phosphate. ATP + Ammonia + HCO3- <=> ADP + Carbamoyl phosphate + H2O (R00150, EC 2.7.2.2). Catalysed by carbamate kinase: SAVC_05000, SAVC_12040.
  Acetate <=> Acetyl adenylate. ATP + Acetate <=> Diphosphate + Acetyl adenylate (R00316, EC 6.2.1.1). Catalysed by acetyl-CoA synthetase: SAVC_07875, SAVC_11905.
  Acetyl adenylate <=> Acetyl-CoA. Acetyl adenylate + CoA <=> AMP + Acetyl-CoA (R00236, EC 6.2.1.1). Catalysed by acetyl-CoA synthetase: SAVC_07875, SAVC_11905.
  Acetaldehyde <=> Acetate. Acetaldehyde + NAD+ + H2O <=> Acetate + NADH + H+ (R00710, EC 1.2.1.3). Catalysed by aldehyde dehydrogenase (NAD+): SAVC_00605, SAVC_09485.
  (S)-Lactate <=> Lactoyl-CoA. Lactoyl-CoA + Propanoate <=> (S)-Lactate + Propanoyl-CoA (R01449, EC 2.8.3.1). Catalysed by propionate CoA-transferase: SAVC_00915.
  (R)-Lactate <=> Methylglyoxal. (R)-Lactate <=> Methylglyoxal + H2O (R09796, EC 4.2.1.130). Catalysed by D-lactate dehydratase / protein deglycase: SAVC_02345.
  Pyruvate <=> Acetyl phosphate. Pyruvate + Orthophosphate + Oxygen <=> Acetyl phosphate + Hydrogen peroxide + CO2 (R00207, EC 1.2.3.3). Catalysed by pyruvate oxidase: SAVC_11570.
  Acetyl phosphate <=> Acetate. Acetyl phosphate + H2O <=> Acetate + Orthophosphate (R00317, EC 3.6.1.7). Catalysed by acylphosphatase: SAVC_06265.
  Pyruvate <=> Acetyl-CoA. Acetyl-CoA + Formate <=> CoA + Pyruvate (R00212, EC 2.3.1.54). Catalysed by formate C-acetyltransferase: SAVC_00865.
  Pyruvate <=> (S)-Lactate. (S)-Lactate + NAD+ <=> Pyruvate + NADH + H+ (R00703, EC 1.1.1.27). Catalysed by L-lactate dehydrogenase: SAVC_00945, SAVC_11880.
  Pyruvate <=> (R)-Lactate. (R)-Lactate + NAD+ <=> Pyruvate + NADH + H+ (R00704, EC 1.1.1.28). Catalysed by D-lactate dehydrogenase: SAVC_11495, SAVC_11675.
  Pyruvate <=> L-Cysteine. L-Cysteine + H2O <=> Hydrogen sulfide + Pyruvate + Ammonia (R00782, EC 4.4.1.1, 4.4.1.13). Catalysed by cysteine-S-conjugate beta-lyase: SAVC_01540; cystathionine gamma-lyase / homocysteine desulfhydrase: SAVC_01890.
  L-Cystine <=> Thiocysteine. L-Cystine + H2O <=> Pyruvate + Ammonia + Thiocysteine (R02408, EC 4.4.1.1, 4.4.1.13). Catalysed by cysteine-S-conjugate beta-lyase: SAVC_01540; cystathionine gamma-lyase / homocysteine desulfhydrase: SAVC_01890.
  Pyruvate <=> D-Alanine. D-Alanine + 2-Oxoglutarate <=> Pyruvate + D-Glutamate (R01148, EC 2.6.1.21). Catalysed by D-alanine transaminase: SAVC_07960.
  D-Alanine <=> D-Alanyl-D-alanine. ATP + 2 D-Alanine <=> ADP + Orthophosphate + D-Alanyl-D-alanine (R01150, EC 6.3.2.4). Catalysed by D-alanine-D-alanine ligase: ddl (SAVC_09295).
  D-Alanine <=> O-D-Alanyl-poly(ribitol phosphate). ATP + D-Alanine + Poly(ribitol phosphate) <=> AMP + Diphosphate + O-D-Alanyl-poly(ribitol phosphate) (R02718, EC 6.1.1.13). Catalysed by D-alanine--poly(phosphoribitol) ligase subunit 1: SAVC_03835; D-alanine--poly(phosphoribitol) ligase subunit 2: SAVC_03845.
  Pyruvate <=> D-Alanine. D-Amino acid + Pyruvate <=> 2-Oxo acid + D-Alanine (R01344, EC 2.6.1.21). Catalysed by D-alanine transaminase: SAVC_07960.
